Murein Biosynthesis in an organism or community that the file does not name
Subsystem of iB21_1397 (pascalaldo/bigg_models_data), a genome-scale metabolic model of an organism or community that the file does not name. It holds 15 reactions and 10 genes.
The model file names no subsystems; reactions are grouped by the subsystem or pathway that their identifiers have in BiGG, VMH, KEGG or MetaCyc, so a group may be only a fragment of its pathway.

reaction | equation | compartment | EC | gene rule | PMID
MPTG: murein polymerizing transglycosylase | 2 Undecaprenyl-diphospho-N-acetylmuramoyl-(N-acetylglucosamine)-L-ala-D-glu-meso-2,6-diaminopimeloyl-D-ala-D-ala [cytosol] → 2 H+ [cytosol] + two linked disacharide pentapeptide murein units (uncrosslinked, middle of chain) [periplasm] + 2 Undecaprenyl diphosphate [cytosol] | several | - | (B21_03200 and B21_01073) or (B21_00147 and B21_01073) or (B21_01073 and B21_02373) | -
MCTP1App: murein crosslinking transpeptidase 1A:(A2pm->D-ala) (periplasm) | two linked disacharide pentapeptide murein units (uncrosslinked, middle of chain) → D-Alanine + two disacharide linked murein units, pentapeptide crosslinked tetrapeptide (A2pm->D-ala) (middle of chain) | periplasm | - | B21_00084 or B21_00593 or B21_00147 or B21_03200 | -
MDDCP1pp: murein D,D-carboxypeptidase (murein5px4p) (periplasm) | H2O + two disacharide linked murein units, pentapeptide crosslinked tetrapeptide (A2pm->D-ala) (middle of chain) → D-Alanine + two disacharide linked murein units, tetrapeptide corsslinked tetrapeptide (A2pm->D-ala) (middle of chain) | periplasm | 3.4.16.4 | B21_00590 or B21_02998 or B21_00823 or B21_01899 | -
MLDCP1App: murein L,D-carboxypeptidase (murein5px4p) (periplasm) | H2O + two disacharide linked murein units, pentapeptide crosslinked tetrapeptide (A2pm->D-ala) (middle of chain) → D-Alanyl-D-alanine + two disacharide linked murein units, tripeptide crosslinked tetrapeptide (A2pm->D-ala) (middle of chain) | periplasm | 3.4.17.13 | - | -
MCTP1Bpp: murein crosslinking transpeptidase 1B:(A2pm->A2pm) (periplasm) | two linked disacharide pentapeptide murein units (uncrosslinked, middle of chain) → D-Alanyl-D-alanine + two disacharide linked murein units, pentapeptide corsslinked tripeptide (A2pm->A2pm) (middle of chain) | periplasm | - | B21_00147 or B21_03200 | -
MLDCP3App: murein L,D-carboxypeptidase (murein5px3p) (periplasm) | H2O + two disacharide linked murein units, pentapeptide corsslinked tripeptide (A2pm->A2pm) (middle of chain) → D-Alanyl-D-alanine + two disacharide linked murein units, tripeptide crosslinked tripeptide (A2pm->A2pm) (middle of chain) | periplasm | 3.4.17.13 | - | -
MDDCP3pp: murein D,D-carboxypeptidase (murein5p5p) (periplasm) | H2O + two linked disacharide pentapeptide murein units (uncrosslinked, middle of chain) → D-Alanine + two linked disacharide pentapeptide and tetrapeptide murein units (uncrosslinked, middle of chain) | periplasm | 3.4.16.4 | B21_00590 or B21_02998 or B21_00823 or B21_01899 | -
MDDCP4pp: murein D,D-carboxypeptidase (murein5p4p) (periplasm) | H2O + two linked disacharide pentapeptide and tetrapeptide murein units (uncrosslinked, middle of chain) → D-Alanine + two linked disacharide tetrapeptide murein units (uncrosslinked, middle of chain) | periplasm | 3.4.16.4 | B21_00590 or B21_02998 or B21_00823 or B21_01899 | -
MLDCP1Bpp: murein L,D-carboxypeptidase (murein4p4p) (periplasm) | H2O + two linked disacharide tetrapeptide murein units (uncrosslinked, middle of chain) → D-Alanine + two linked disacharide tetrapeptide and tripeptide murein units (uncrosslinked, middle of chain) | periplasm | 3.4.17.13 | - | -
MLDCP2Bpp: murein L,D-carboxypeptidase (murein4p3p) (periplasm) | H2O + two linked disacharide tetrapeptide and tripeptide murein units (uncrosslinked, middle of chain) → D-Alanine + two linked disacharide tripeptide murein units (uncrosslinked, middle of chain) | periplasm | 3.4.17.13 | - | -
MLDCP2App: murein L,D-carboxypeptidase (murein5p5p) (periplasm) | H2O + two linked disacharide pentapeptide murein units (uncrosslinked, middle of chain) → D-Alanyl-D-alanine + two linked disacharide pentapeptide and tripeptide murein units (uncrosslinked, middle of chain) | periplasm | 3.4.17.13 | - | -
MDDCP5pp: murein D,D-carboxypeptidase (murein5p3p) (periplasm) | H2O + two linked disacharide pentapeptide and tripeptide murein units (uncrosslinked, middle of chain) → D-Alanine + two linked disacharide tetrapeptide and tripeptide murein units (uncrosslinked, middle of chain) | periplasm | 3.4.16.4 | B21_00590 or B21_02998 or B21_00823 or B21_01899 | -
MPTG2: murein polymerizing transglycosylase 2 (three linked units) | two linked disacharide pentapeptide murein units (uncrosslinked, middle of chain) [periplasm] + Undecaprenyl-diphospho-N-acetylmuramoyl-(N-acetylglucosamine)-L-ala-D-glu-meso-2,6-diaminopimeloyl-D-ala-D-ala [cytosol] → H+ [cytosol] + three linked disacharide pentapeptide murein units (uncrosslinked, middle of chain) [periplasm] + Undecaprenyl diphosphate [cytosol] | several | - | (B21_03200 and B21_01073) or (B21_00147 and B21_01073) or (B21_01073 and B21_02373) | -
MCTP2App: murein crosslinking transpeptidase 1A:(A2pm->D-ala) (periplasm) | three linked disacharide pentapeptide murein units (uncrosslinked, middle of chain) → 2 D-Alanine + three disacharide linked murein units (pentapeptide crosslinked tetrapeptide (A2pm->D-ala) tetrapeptide corsslinked tetrapeptide (A2pm->D-ala)) (middle of chain) | periplasm | - | B21_00084 or B21_00593 or B21_03200 or B21_00147 | -
MDDCP2pp: murein D,D-carboxypeptidase (murein5px4px4p) (periplasm) | H2O + three disacharide linked murein units (pentapeptide crosslinked tetrapeptide (A2pm->D-ala) tetrapeptide corsslinked tetrapeptide (A2pm->D-ala)) (middle of chain) → D-Alanine + three disacharide linked murein units (tetrapeptide crosslinked tetrapeptide (A2pm->D-ala) & tetrapeptide corsslinked tetrapeptide (A2pm->D-ala)) (middle of chain) | periplasm | 3.4.16.4 | B21_00590 or B21_02998 or B21_00823 or B21_01899 | -

Genes: B21_00084, B21_00593, B21_00147, B21_03200, B21_00590, B21_02998, B21_00823, B21_01899, B21_01073, B21_02373